O-glycan degradation in Lactobacillus iners LactinV 11V1 d
Subsystem of AGORA2 Lactobacillus iners LactinV 11V1 d, a genome-scale metabolic model of Lactobacillus iners LactinV 11V1 d, version 2.01. It holds 19 reactions and 1 gene.
Reactions are grouped by the subsystem they have in other AGORA2 strains.

- F1alpha + H2O -> Core 6 + D-Galactose in the extracellular. Beta-galactosidase, mucin-type O-glycans, extracellular (EC 3.2.1.23), no gene assigned.
- Core 6 + H2O -> Tn antigen + N-acetyl-D-glucosamine in the extracellular. N-acetylglucosaminidase, mucin-type O-glycans, extracellular (EC 3.2.1.49), no gene assigned.
- Tn antigen + H2O -> protein-linked serine or threonine residue (O-glycosylation site) + N-acetyl-D-galactosamine in the extracellular. N-acetylgalactosaminidase, mucin-type O-glycans, extracellular (EC 3.2.1.49), no gene assigned.
- Core 8 + H2O -> Tn antigen + D-Galactose in the extracellular. Beta-galactosidase, mucin-type O-glycans, extracellular (EC 3.2.1.23), no gene assigned.
- Core 5 + H2O -> Tn antigen + N-acetyl-D-galactosamine in the extracellular. N-acetylgalactosaminidase, mucin-type O-glycans, extracellular (EC 3.2.1.49), no gene assigned.
- Core 7 + H2O -> Tn antigen + N-acetyl-D-galactosamine in the extracellular. N-acetylgalactosaminidase, mucin-type O-glycans, extracellular (EC 3.2.1.49), no gene assigned.
- CMP-N-acetyl-beta-neuraminate(2-) + ganglioside GM1 <-> CMP + GD1b + H+ in the cytoplasm. GD1b synthase, encoded by HMPREF9214_RS05680.
- N-Acetyl-D-galactosaminyl-1,4-beta-N-acetylneuraminyl-2,3-alpha-D- galactosyl-1,4-beta-D-glucosylceramide + CMP-N-acetyl-beta-neuraminate(2-) <-> CMP + GD2 + H+ in the cytoplasm. GD2 synthase, encoded by HMPREF9214_RS05680.
- GlcNAc-alpha-1,4-Core 2 + H2O -> N-acetyl-D-glucosamine + Core 2 in the extracellular. N-acetylglucosaminidase, mucin-type O-glycans, extracellular (EC 3.2.1.49), no gene assigned.
- Core 2 + H2O -> T antigen (core 1) + N-acetyl-D-glucosamine in the extracellular. N-acetylglucosaminidase, mucin-type O-glycans, extracellular (EC 3.2.1.49), no gene assigned.
- T antigen (core 1) + H2O -> Tn antigen + D-Galactose in the extracellular. Beta-galactosidase, mucin-type O-glycans, extracellular (EC 3.2.1.23), no gene assigned.
- GlcNAc-alpha-1,4-Core 1 + H2O -> T antigen (core 1) + N-acetyl-D-glucosamine in the extracellular. N-acetylglucosaminidase, mucin-type O-glycans, extracellular (EC 3.2.1.49), no gene assigned.
- Core 4 + H2O -> N-acetyl-D-glucosamine + Core 3 in the extracellular. N-acetylglucosaminidase, mucin-type O-glycans, extracellular (EC 3.2.1.49), no gene assigned.
- Core 3 + H2O -> Tn antigen + N-acetyl-D-glucosamine in the extracellular. N-acetylglucosaminidase, mucin-type O-glycans, extracellular (EC 3.2.1.49), no gene assigned.
- CMP-N-acetyl-beta-neuraminate(2-) + GT1a <-> CMP + GQ1 + H+ in the cytoplasm. GQ1 synthase, encoded by HMPREF9214_RS05680.
- CMP-N-acetyl-beta-neuraminate(2-) + N-acetylneuraminosyl-D-galactosyl-N-acetyl-D-galactosaminyl-(N-acetylneuraminosyl)-D-galactosyl-D-glucosylceramide dianion <-> CMP + GT1b + H+ in the cytoplasm. GT1b synthase, encoded by HMPREF9214_RS05680.
- H2O + sialyl-Tn antigen -> Tn antigen + N-acetylneuraminate in the extracellular. Sialidase, mucin-type O-glycans, extracellular (EC 3.2.1.18), no gene assigned.
- disialyl-T antigen + H2O -> N-acetylneuraminate + sialyl-T antigen in the extracellular. Sialidase, mucin-type O-glycans, extracellular (EC 3.2.1.18), no gene assigned.
- H2O + sialyl-T antigen -> T antigen (core 1) + N-acetylneuraminate in the extracellular. Sialidase, mucin-type O-glycans, extracellular (EC 3.2.1.18), no gene assigned.